1316254.3 (emmamglass/PATHGENN): Phenylalanine metabolism
Organism: Veillonella parvula HSIVP1
6 reactions and 15 genes.
The model file names no subsystems; reactions are grouped by the subsystem or pathway that their identifiers have in BiGG, VMH, KEGG or MetaCyc, so a group may be only a fragment of its pathway.
Gene identifiers with a prefix, such as raa:Q7S_14435, appear to be sequence matches in KEGG and can belong to other species.

1. N-Benzoylglycine amidohydrolase (rxn01037_c), EC 3.5.1.32
   Hippurate + H2O ⇌ Glycine + Benzoate  (cytosol)
   Genes: raa:Q7S_14435 or ctt:CtCNB1_3360 or ppw:PputW619_2549 or ngl:RG1141_CH37520 or labp:FJ695_12265

2. 2-phenylacetamide amidohydrolase (rxn32389_c), EC 3.5.1.4
   2-Phenylacetamide + H2O + H+ ⇌ NH3 + PACT  (cytosol)
   Genes: vei:Veis_0353 or lagg:B0E33_10030

3. Phenylacetate-Coa Ligase (rxn30045_c), EC 6.2.1.30
   CoA + PACT + ATP → Phenylacetyl-CoA + PPi + AMP + 2 H+  (cytosol)
   Genes: dwd:DSCW_47150 or dov:DSCO28_35770

4. Caffeoyl-CoA O-methyltransferase (rxn33688_c), EC 2.1.1.104
   Caffeoyl-CoA + S-Adenosyl-L-methionine ⇌ Feruloyl-CoA + S-Adenosyl-homocysteine + H+  (cytosol)
   Genes: bce:BC4378

5. Phenylalanine Transaminase (rxn38254_c), EC 2.6.1.1, 2.6.1.5, 2.6.1.57
   L-Glutamate + Phenylpyruvate ⇌ 2-Oxoglutarate + L-Phenylalanine  (cytosol)
   Genes: vpr:Vpar_1105 or mdv:C5Q96_00430 or vpr:Vpar_0132 or vpr:Vpar_0075

6. D-Phenylalanine:2-oxoglutarate aminotransferase (rxn01156_c), EC 2.6.1.21
   D-Phenylalanine + 2-Oxoglutarate ⇌ Phenylpyruvate + D-Glutamate  (cytosol)
   Genes: vpr:Vpar_0421